BL7 (wtscott31/megasphaera-mjr8396c-gem): UDP-N-acetylmuramoyl-pentapeptide biosynthesis III (meso-diaminopimelate containing)
Organism: an organism or community that the file does not name
7 reactions and 5 genes.

1. Phosphoenolpyruvate:UDP-N-acetyl-D-glucosamine 1-carboxyvinyl-transferase, EC 2.5.1.7
   Phosphoenolpyruvate + UDP-N-acetylglucosamine => Phosphate + UDP-N-acetylglucosamine enolpyruvate  (cytosol)
   Genes: APHX01000041_1_17
   KEGG R00660; MetaNetX MNXR105032

2. UDP-N-acetylmuramate:NADP+ oxidoreductase, EC 1.3.1.98
   H+ + NADH + UDP-N-acetylglucosamine enolpyruvate => NAD + UDP-MurNAc  (cytosol)
   Genes: APHX01000079_1_5
   MetaNetX MNXR108012

3. UDP-N-acetylmuramate:L-alanine ligase (ADP-forming), EC 6.3.2.8
   ATP + L-Alanine + UDP-MurNAc => Phosphate + H+ + ADP + UDP-N-acetylmuramoyl-L-alanine  (cytosol)
   Genes: APHX01000023_1_89
   MetaNetX MNXR105039

4. UDP-N-acetylmuramate:NADP+ oxidoreductase, EC 1.3.1.98
   H+ + NADPH + UDP-N-acetylglucosamine enolpyruvate => NADP + UDP-MurNAc  (cytosol)
   Genes: APHX01000079_1_5
   MetaNetX MNXR105041

5. D-AlanineD-Alanine ligase (ADP-forming), EC 6.3.2.4
   ATP + 2 D-Alanine => Phosphate + H+ + ADP + Ala-Ala  (cytosol)
   Genes: APHX01000023_1_90
   KEGG R01150; MetaNetX MNXR95678

6. UDP-N-acetylmuramoyl-L-alanyl-D-glutamyl-L-lysine:alanyl-D-alanine ligase (ADP-forming), EC 6.3.2.10
   ATP + Ala-Ala + UDP-N-acetylmuramoyl-L-alanyl-D-glutamyl-L-lysine => Phosphate + H+ + ADP + UDP-N-acetylmuramoyl-L-alanyl-D-glutamyl-L-lysyl-D-alanyl-D-alanine  (cytosol)
   Genes: APHX01000023_1_85

7. UDP-N-acetylmuramoyl-L-alanyl-D-glutamyl-meso-2,6-diaminoheptanedioate:D-alanyl-D-alanine ligase(ADP-forming), EC 6.3.2.10
   ATP + Ala-Ala + UDP-N-acetylmuramoyl-L-alanyl-D-gamma-glutamyl-meso-2-6-diaminopimelate => Phosphate + H+ + ADP + UDP-N-acetylmuramoyl-L-alanyl-D-glutamyl-6-carboxy-L-lysyl-D-alanyl- D-alanine  (cytosol)
   Genes: APHX01000023_1_85
   KEGG R04617; MetaNetX MNXR109004